Dioxin degradation - Mycolicibacterium smegmatis INHR1
KEGG pathway msn00621
Organism: Mycolicibacterium smegmatis INHR1 (Prokaryotes > Bacteria > Actinomycetota > Mycolicibacterium)
Derived from the reference map by orthology, which does not show that the pathway is active here.
Class: Metabolism > Xenobiotics biodegradation and metabolism

## Reactions
2-Hydroxy-2,4-pentadienoate => 4-Hydroxy-2-oxopentanoate. 2-Hydroxy-2,4-pentadienoate + H2O <=> 4-Hydroxy-2-oxopentanoate (R02601, EC 4.2.1.80). Catalysed by 2-keto-4-pentenoate hydratase: LI99_29375.
4-Hydroxy-2-oxopentanoate => Pyruvate + Acetaldehyde. Acetaldehyde + Pyruvate <=> 4-Hydroxy-2-oxopentanoate (R00750, EC 4.1.3.39). Catalysed by 4-hydroxy 2-oxovalerate aldolase: LI99_20585, LI99_29365.
Acetaldehyde => Acetyl-CoA. Acetaldehyde + CoA + NAD+ <=> Acetyl-CoA + NADH + H+ (R00228, EC 1.2.1.10). Catalysed by acetaldehyde dehydrogenase: LI99_20580, LI99_29370.
